# De Novo Triacylglycerol Biosynthesis TG(14:1(9Z)/16:1(9Z)/16:1(9Z)) (SMP0064418, PW065428)

Organism: Mus musculus
Category: Metabolic

## Summary
A triglyceride (TG, triacylglycerol, TAG, or triacylglyceride) is an ester derived from glycerol and three fatty acids. Triglycerides are the main constituents of body fat in humans and other animals, as well as vegetable fat. They are also present in the blood to enable the bidirectional transference of adipose fat and blood glucose from the liver, and are a major component of human skin oils (Wikipedia). De novo biosynthesis of triglycerides is also known as the phosphatidic acid pathway, and it is mainly associated with the liver and adipose tissue. All membrane-localized enzymes are coloured dark green in the image. First, dihydroxyacetone phosphate (or glycerone phosphate) from glycolysis is used by the cytosolic enzyme glycerol-3-phosphate dehydrogenase [NAD(+)] to synthesize sn-glycerol 3-phosphate. Second, the mitochondrial outer membrane enzyme glycerol-3-phosphate acyltransferase esterifies an acyl-group to the sn-1 position of sn-glycerol 3-phosphate to form 1-acyl-sn-glycerol 3-phosphate (lysophosphatidic acid or LPA). The next three steps are localized to the endoplasmic reticulum membrane. The enzyme 1-acyl-sn-glycerol-3-phosphate acyltransferase converts LPA into phosphatidic acid (1,2-diacyl-sn-glycerol 3-phosphate) by esterifying an acyl-group to the sn-2 position of the glycerol backbone. Next, magnesium-dependent phosphatidate phosphatase catalyzes the conversion of phosphatidic acid into diacylglycerol. Last, the enzyme diacylglycerol O-acyltransferase synthesizes triacylglycerol from diacylglycerol and a fatty acyl-CoA.

## Proteins
Diacylglycerol O-acyltransferase 1 (Dgat1, Q9Z2A7); Glycerol-3-phosphate acyltransferase 1, mitochondrial (Gpam, Q61586); Phosphatidate phosphatase LPIN1 (Lpin1, Q91ZP3); 1-acyl-sn-glycerol-3-phosphate acyltransferase beta (Agpat2, Q8K3K7); Glycerol-3-phosphate dehydrogenase [NAD(+)], cytoplasmic (Gpd1, P13707)

## Metabolites
Coenzyme A; DG(14:1(9Z)/16:1(9Z)/0:0); Dihydroxyacetone phosphate; Glycerol 3-phosphate; Hydrogen Ion; LPA(14:1(9Z)/0:0); Myristoleoyl-CoA; NAD; NADH; PA(14:1(9Z)/16:1(9Z)); Palmitoleyl-CoA; Phosphate; TG(14:1(9Z)/16:1(9Z)/16:1(9Z)); Water

## Reactions
1. NADH + Dihydroxyacetone phosphate + Hydrogen Ion => NAD + Glycerol 3-phosphate; catalyst: Glycerol-3-phosphate dehydrogenase [NAD(+)], cytoplasmic (Gpd1)
2. Myristoleoyl-CoA + Glycerol 3-phosphate => Coenzyme A + LPA(14:1(9Z)/0:0); catalyst: Glycerol-3-phosphate acyltransferase 1, mitochondrial (Gpam)
3. Transport: LPA(14:1(9Z)/0:0) [Mitochondrial Outer Membrane] => LPA(14:1(9Z)/0:0) [Endoplasmic Reticulum Membrane]
4. LPA(14:1(9Z)/0:0) + Palmitoleyl-CoA => Coenzyme A + PA(14:1(9Z)/16:1(9Z)); catalyst: 1-acyl-sn-glycerol-3-phosphate acyltransferase beta (Agpat2)
5. PA(14:1(9Z)/16:1(9Z)) + Water => Phosphate + DG(14:1(9Z)/16:1(9Z)/0:0); catalyst: Phosphatidate phosphatase LPIN1 (Lpin1)
6. Palmitoleyl-CoA + DG(14:1(9Z)/16:1(9Z)/0:0) => Coenzyme A + TG(14:1(9Z)/16:1(9Z)/16:1(9Z)); catalyst: Diacylglycerol O-acyltransferase 1 (Dgat1)

## Linked pathways
Glycolysis via Dihydroxyacetone phosphate